# De Novo Triacylglycerol Biosynthesis TG(i-15:0/18:2(9Z,12Z)/20:0) (SMP0085682, PW086701)

Organism: Caenorhabditis elegans
Category: Metabolite Pathway / Metabolic

## Description
A triglyceride (TG, triacylglycerol, TAG, or triacylglyceride) is an ester derived from glycerol and three fatty acids. Triglycerides are the main constituents of body fat in humans and other animals, as well as vegetable fat (Wikipedia). De novo biosynthesis of triglycerides is also known as the phosphatidic acid pathway. All membrane-localized enzymes are coloured dark green in the image. First, dihydroxyacetone phosphate (or glycerone phosphate) from glycolysis is used by the cytoplasmic enzyme glycerol-3-phosphate dehydrogenase [NAD(+)] to synthesize sn-glycerol 3-phosphate. Second, the mitochondrial outer membrane enzyme glycerol-3-phosphate acyltransferase esterifies an acyl-group to the sn-1 position of sn-glycerol 3-phosphate to form 1-acyl-sn-glycerol 3-phosphate (lysophosphatidic acid or LPA). The next three steps are localized to the endoplasmic reticulum membrane. The enzyme 1-acyl-sn-glycerol-3-phosphate acyltransferase converts LPA into phosphatidic acid (1,2-diacyl-sn-glycerol 3-phosphate) by esterifying an acyl-group to the sn-2 position of the glycerol backbone. Next, phosphatidate phosphatase catalyzes the conversion of phosphatidic acid into diacylglycerol. Last, the enzyme diacylglycerol O-acyltransferase synthesizes triacylglycerol from diacylglycerol and a fatty acyl-CoA.

## Reactions and transport
1. NADH + Dihydroxyacetone phosphate + Hydrogen Ion => NAD + Glycerol 3-phosphate; enzyme: Glycerol-3-phosphate dehydrogenase [NAD(+)], cytoplasmic (gpdh-2)
2. Isopentadecanoyl-CoA + Glycerol 3-phosphate => Coenzyme A + LPA(i-15:0/0:0); enzyme: Probable glycerol-3-phosphate acyltransferase, mitochondrial (acl-6)
3. Transport: LPA(i-15:0/0:0) [Mitochondrial Outer Membrane] => LPA(i-15:0/0:0) [Endoplasmic Reticulum Membrane]
4. Linoleoyl-CoA + LPA(i-15:0/0:0) => Coenzyme A + PA(i-15:0/18:2(9Z,12Z)); enzyme: Putative 1-acyl-sn-glycerol-3-phosphate acyltransferase acl-1 (acl-1)
5. Water + PA(i-15:0/18:2(9Z,12Z)) => DG(i-15:0/18:2(9Z,12Z)/0:0) + Phosphate; enzyme: LiPIN (Mammalian lipodystrophy associated) homolog (lpin-1)
6. Eicosanoyl-CoA + DG(i-15:0/18:2(9Z,12Z)/0:0) => Coenzyme A + TG(i-15:0/18:2(9Z,12Z)/20:0); enzyme: O-acyltransferase (mboa-2)

## Linked pathways
Glycolysis via Dihydroxyacetone phosphate

## Proteins
Probable glycerol-3-phosphate dehydrogenase 2 (gpdh-2, P34517); O-acyltransferase (mboa-2, Q9NCE1); LiPIN (Mammalian lipodystrophy associated) homolog (lpin-1, Q9XXT5); Putative 1-acyl-sn-glycerol-3-phosphate acyltransferase acl-1 (acl-1, Q93841); Probable glycerol-3-phosphate acyltransferase, mitochondrial (acl-6, Q22949)

## Metabolites
Coenzyme A; DG(i-15:0/18:2(9Z,12Z)/0:0); Dihydroxyacetone phosphate; Eicosanoyl-CoA; Glycerol 3-phosphate; Hydrogen Ion; Isopentadecanoyl-CoA; LPA(i-15:0/0:0); Linoleoyl-CoA; NAD; NADH; PA(i-15:0/18:2(9Z,12Z)); Phosphate; TG(i-15:0/18:2(9Z,12Z)/20:0); Water

## References
PMID 8944226, PMID 28978773, PMID 26121959, PMID 7906398, PMID 9851916, PMID 11171173